Fatty Acid Metabolism in an organism or community that the file does not name
Subsystem of SRR9205538.asm1 (Gibbons-Lab/2021_microbiome_course_data), a genome-scale metabolic model of an organism or community that the file does not name. It holds 16 reactions and 6 genes.
The model file names no subsystems; reactions are grouped by the subsystem or pathway that their identifiers have in BiGG, VMH, KEGG or MetaCyc, so a group may be only a fragment of its pathway.

reaction | equation | compartment | EC | gene rule | PMID
Fatty acid  CoA ligase  tetradecenoate | ATP + CoA + Tetradecenoate (n-C14:1) => AMP + Diphosphate + Tetradecenoyl-CoA (n-C14:1CoA) | cytosol | 6.2.1.3 | k141_49_28 or k141_57_121 or k141_63_73 | -
Fatty acid  CoA ligase  hexanoate | ATP + CoA + Hexanoate (n-C6:0) => AMP + Hexanoyl-CoA (n-C6:0CoA) + Diphosphate | cytosol | - | k141_63_73 | -
Malonyl-CoA Decarboxylase cytoplasmic | H+ + Malonyl CoA => Acetyl-CoA + CO2 | cytosol | 4.1.1.9 | k141_27_104 | -
Fatty acid synthase  n C80   lumped reaction | Acetyl-CoA + 8 H+ + 3 Malonyl CoA + 6 NADPH => 3 CO2 + 4 CoA + 2 H2O + 6 NADP+ + Octanoate (n-C8:0) | cytosol | 2.3.1.85 | k141_61_57 | -
Fatty acid synthase  n C100 | 3 H+ + Malonyl CoA + 2 NADPH + Octanoate (n-C8:0) => CO2 + CoA + Decanoate (n-C10:0) + H2O + 2 NADP+ | cytosol | 2.3.1.85 | k141_61_57 | -
Fatty acid synthase  n C120 | Decanoate (n-C10:0) + 3 H+ + Malonyl CoA + 2 NADPH => CO2 + CoA + Dodecanoate (n-C12:0) + H2O + 2 NADP+ | cytosol | 2.3.1.85 | k141_61_57 | -
Fatty acid synthase  n C140 | Dodecanoate (n-C12:0) + 3 H+ + Malonyl CoA + 2 NADPH => CO2 + CoA + H2O + 2 NADP+ + Tetradecanoate (n-C14:0) | cytosol | 2.3.1.85 | k141_10_33 or k141_61_57 | -
Fatty acid synthase  n C160 | 3 H+ + Malonyl CoA + 2 NADPH + Tetradecanoate (n-C14:0) => CO2 + CoA + H2O + Hexadecanoate (n-C16:0) + 2 NADP+ | cytosol | 2.3.1.85 | k141_61_57 | -
Fatty acid synthase  n C180 | 3 H+ + Hexadecanoate (n-C16:0) + Malonyl CoA + 2 NADPH => CO2 + CoA + H2O + 2 NADP+ + Octadecanoate (n-C18:0) | cytosol | 2.3.1.85 | k141_61_57 | -
Fatty acid oxidation (octadecanoate) | ATP + 9 CoA + 8 FAD + 8 H2O + 8 NAD+ + Octadecanoate (n-C18:0) => 9 Acetyl-CoA + AMP + 8 FADH2 + 8 H+ + 8 NADH + Diphosphate | cytosol | - | - | -
Fatty acid synthase  n C181 | 4 H+ + Hexadecanoate (n-C16:0) + Malonyl CoA + 3 NADPH + O2 => CO2 + CoA + 3 H2O + 3 NADP+ + Octadecenoate (n-C18:1) | cytosol | - | k141_61_57 | -
Fatty acid synthase  n C161 | 4 H+ + Malonyl CoA + 3 NADPH + O2 + Tetradecanoate (n-C14:0) => CO2 + CoA + 3 H2O + Hexadecenoate (n-C16:1) + 3 NADP+ | cytosol | - | k141_61_57 | -
FAO11 | ATP + 8 CoA + 6 FAD + 7 H2O + Hexadecenoate (n-C16:1) + 7 NAD+ => 8 Acetyl-CoA + AMP + 6 FADH2 + 7 H+ + 7 NADH + Diphosphate | cytosol | - | - | -
Long-Chain-Fatty-Acid Coenzyme A Ligase | ATP + CoA + Dodecanoate (n-C12:0) => AMP + Dodecanoyl-CoA (n-C12:0CoA) + Diphosphate | cytosol | - | k141_49_28 or k141_57_121 or k141_63_73 | -
Fatty acid CoA thioesterase  pentanoate | H2O + Pentanoyl-CoA => CoA + H+ + Pentanoate | cytosol | - | - | -
Fatty acid  CoA ligase  pentanoate | ATP + CoA + Pentanoate => AMP + Diphosphate + Pentanoyl-CoA | cytosol | - | k141_63_73 | -

Genes: k141_49_28, k141_57_121, k141_63_73, k141_61_57, k141_10_33, k141_27_104